Cell Wall/Membrane/Envelope Metabolism in an organism or community that the file does not name
Subsystem of SRR9274917.asm1 (Gibbons-Lab/2021_microbiome_course_data), a genome-scale metabolic model of an organism or community that the file does not name. It holds 3 reactions and 2 genes.
The model file names no subsystems; reactions are grouped by the subsystem or pathway that their identifiers have in BiGG, VMH, KEGG or MetaCyc, so a group may be only a fragment of its pathway.

- N-Acetyl-D-glucosamine 1-phosphate + UTP + H+ -> Diphosphate + UDP-N-acetyl-D-glucosamine in the cytosol. UDP-N-acetylglucosamine diphosphorylase, encoded by k141_90_12.
- Phosphoenolpyruvate + UDP-N-acetyl-D-glucosamine -> Phosphate + UDP-N-acetyl-3-O-(1-carboxyvinyl)-D-glucosamine in the cytosol. UDP-N-acetylglucosamine 1-carboxyvinyltransferase, encoded by k141_21_24.
- Undecaprenyl-diphospho-N-acetylmuramoyl-L-alanyl-gamma-D-glutamyl-L-lysyl-D-alanyl-D-alanine + UDP-N-acetyl-D-glucosamine <-> Undecaprenyl-diphospho-N-acetylmuramoyl-(N-acetylglucosamine)-L-alanyl-gamma-D-glutamyl-L-lysyl-D-alanyl-D-alanine + UDP + H+ in the cytosol. UDP-N-acetylglucosamine-N-acetylmuramyl-(pentapeptide)pyrophosphoryl-undecaprenol N-acetylglucosamine transferase, no gene assigned.